Pathway: Metabolic pathways - Calothrix sp. 336/3 (part 2 of 7)
KEGG pathway calh01100
Organism: Calothrix sp. 336/3 (Prokaryotes > Bacteria > Cyanobacteriota > Calothrix)
Projected from a reference pathway through KEGG orthologs, so not all of it need apply to this organism.

Lycopene biosynthesis, geranylgeranyl-PP => lycopene (module M00097, complete in this genome)
6. 9,9'-dicis-zeta-Carotene <=> 7,9,9'-tricis-Neurosporene. 9,9'-dicis-zeta-Carotene + Quinone <=> 7,9,9'-tricis-Neurosporene + Hydroquinone (R09656, EC 1.3.5.6). Catalysed by zeta-carotene desaturase: IJ00_20820.
7. 7,9,9'-tricis-Neurosporene <=> 7,9,7',9'-tetracis-Lycopene. 7,9,9'-tricis-Neurosporene + Quinone <=> 7,9,7',9'-tetracis-Lycopene + Hydroquinone (R09658, EC 1.3.5.6). Catalysed by zeta-carotene desaturase: IJ00_20820.
8. 7,9,7',9'-tetracis-Lycopene <=> Lycopene (R07512, EC 5.2.1.13). Catalysed by prolycopene isomerase: IJ00_18455.
9. From the product of step 2: 15-cis-Phytoene <=> all-trans-Phytofluene. Reaction R09692. No gene is listed for this step.
10. all-trans-Phytofluene <=> all-trans-zeta-Carotene. all-trans-Phytofluene + Acceptor <=> all-trans-zeta-Carotene + Reduced acceptor (R04787, EC 1.3.5.5). Catalysed by 15-cis-phytoene desaturase: IJ00_15390.
11. all-trans-zeta-Carotene <=> all-trans-Neurosporene. all-trans-zeta-Carotene + Reduced acceptor + Oxygen <=> all-trans-Neurosporene + 2 H2O + Acceptor (R04798, EC 1.3.5.6). Catalysed by zeta-carotene desaturase: IJ00_20820.
12. all-trans-Neurosporene <=> Lycopene. all-trans-Neurosporene + Reduced acceptor + Oxygen <=> Lycopene + Acceptor + 2 H2O (R04800, EC 1.3.5.6). Catalysed by zeta-carotene desaturase: IJ00_20820.

Phylloquinone biosynthesis, chorismate (+ phytyl-PP) => phylloquinol (module M00932, complete in this genome)
1. Chorismate <=> Isochorismate (R01717, EC 5.4.4.2). Catalysed by menaquinone-specific isochorismate synthase: IJ00_14520.
2. Isochorismate <=> 2-Succinyl-5-enolpyruvyl-6-hydroxy-3-cyclohexene-1-carboxylate. Isochorismate + 2-Oxoglutarate <=> 2-Succinyl-5-enolpyruvyl-6-hydroxy-3-cyclohexene-1-carboxylate + CO2 (R08165, EC 2.2.1.9). Catalysed by 2-succinyl-5-enolpyruvyl-6-hydroxy-3-cyclohexene-1-carboxylate synthase: IJ00_23365.
3. 2-Succinyl-5-enolpyruvyl-6-hydroxy-3-cyclohexene-1-carboxylate <=> (1R,6R)-6-Hydroxy-2-succinylcyclohexa-2,4-diene-1-carboxylate. 2-Succinyl-5-enolpyruvyl-6-hydroxy-3-cyclohexene-1-carboxylate <=> (1R,6R)-6-Hydroxy-2-succinylcyclohexa-2,4-diene-1-carboxylate + Pyruvate (R08166, EC 4.2.99.20). Catalysed by 2-succinyl-6-hydroxy-2,4-cyclohexadiene-1-carboxylate synthase: IJ00_14555.
4. (1R,6R)-6-Hydroxy-2-succinylcyclohexa-2,4-diene-1-carboxylate <=> 2-Succinylbenzoate. 2-Succinylbenzoate + H2O <=> (1R,6R)-6-Hydroxy-2-succinylcyclohexa-2,4-diene-1-carboxylate (R04031, EC 4.2.1.113). Catalysed by o-succinylbenzoate synthase: IJ00_14505.
5. 2-Succinylbenzoate <=> 2-Succinylbenzoyl-CoA. ATP + 2-Succinylbenzoate + CoA <=> AMP + Diphosphate + 2-Succinylbenzoyl-CoA (R04030, EC 6.2.1.26). Catalysed by o-succinylbenzoate---CoA ligase: IJ00_14500.
6. 2-Succinylbenzoyl-CoA <=> 1,4-Dihydroxy-2-naphthoyl-CoA. 2-Succinylbenzoyl-CoA <=> 1,4-Dihydroxy-2-naphthoyl-CoA + H2O (R07263, EC 4.1.3.36). Catalysed by naphthoate synthase: IJ00_23370.
7. 1,4-Dihydroxy-2-naphthoyl-CoA <=> 1,4-Dihydroxy-2-naphthoate. 1,4-Dihydroxy-2-naphthoyl-CoA + H2O <=> 1,4-Dihydroxy-2-naphthoate + CoA (R07262, EC 3.1.2.28). Catalysed by 1,4-dihydroxy-2-naphthoyl-CoA hydrolase: IJ00_14495.
8. 1,4-Dihydroxy-2-naphthoate <=> 2-Carboxy-1,4-naphthoquinone. Reaction R12254. No gene is listed for this step.
9. 2-Carboxy-1,4-naphthoquinone + Phytyl diphosphate <=> 2-Phytyl-1,4-naphthoquinone. Phytyl diphosphate + 2-Carboxy-1,4-naphthoquinone <=> 2-Phytyl-1,4-naphthoquinone + Diphosphate + CO2 (R12255, EC 2.5.1.130). Catalysed by 2-carboxy-1,4-naphthoquinone phytyltransferase: IJ00_14510.
10. 2-Phytyl-1,4-naphthoquinone <=> Demethylphylloquinol. 2-Phytyl-1,4-naphthoquinone + NADPH + H+ <=> Demethylphylloquinol + NADP+ (R11061, EC 1.6.5.12). Catalysed by demethylphylloquinone reductase: IJ00_11250.
11. Demethylphylloquinol <=> Phylloquinol. Demethylphylloquinol + S-Adenosyl-L-methionine <=> Phylloquinol + S-Adenosyl-L-homocysteine (R04994, EC 2.1.1.329). Catalysed by demethylphylloquinol methyltransferase: IJ00_11885.

C5 isoprenoid biosynthesis, non-mevalonate pathway (module M00096, complete in this genome)
1. D-Glyceraldehyde 3-phosphate + Pyruvate <=> 1-Deoxy-D-xylulose 5-phosphate. Pyruvate + D-Glyceraldehyde 3-phosphate <=> 1-Deoxy-D-xylulose 5-phosphate + CO2 (R05636, EC 2.2.1.7). Catalysed by 1-deoxy-D-xylulose-5-phosphate synthase: IJ00_12195.
2. 1-Deoxy-D-xylulose 5-phosphate <=> 2-C-Methyl-D-erythritol 4-phosphate. 2-C-Methyl-D-erythritol 4-phosphate + NADP+ <=> 1-Deoxy-D-xylulose 5-phosphate + NADPH + H+ (R05688, EC 1.1.1.267). Catalysed by 1-deoxy-D-xylulose-5-phosphate reductoisomerase: IJ00_17410.
3. 2-C-Methyl-D-erythritol 4-phosphate <=> 4-(Cytidine 5'-diphospho)-2-C-methyl-D-erythritol. 2-C-Methyl-D-erythritol 4-phosphate + CTP <=> 4-(Cytidine 5'-diphospho)-2-C-methyl-D-erythritol + Diphosphate (R05633, EC 2.7.7.60). Catalysed by 2-C-methyl-D-erythritol 4-phosphate cytidylyltransferase: IJ00_22325.
4. 4-(Cytidine 5'-diphospho)-2-C-methyl-D-erythritol <=> 2-Phospho-4-(cytidine 5'-diphospho)-2-C-methyl-D-erythritol. 4-(Cytidine 5'-diphospho)-2-C-methyl-D-erythritol + ATP <=> 2-Phospho-4-(cytidine 5'-diphospho)-2-C-methyl-D-erythritol + ADP (R05634, EC 2.7.1.148). Catalysed by 4-diphosphocytidyl-2-C-methyl-D-erythritol kinase: IJ00_01690.
5. 2-Phospho-4-(cytidine 5'-diphospho)-2-C-methyl-D-erythritol <=> 2-C-Methyl-D-erythritol 2,4-cyclodiphosphate. 2-Phospho-4-(cytidine 5'-diphospho)-2-C-methyl-D-erythritol <=> 2-C-Methyl-D-erythritol 2,4-cyclodiphosphate + CMP (R05637, EC 4.6.1.12). Catalysed by 2-C-methyl-D-erythritol 2,4-cyclodiphosphate synthase: IJ00_15785.
6. 2-C-Methyl-D-erythritol 2,4-cyclodiphosphate <=> 1-Hydroxy-2-methyl-2-butenyl 4-diphosphate. 2-C-Methyl-D-erythritol 2,4-cyclodiphosphate + 2 Reduced ferredoxin <=> 1-Hydroxy-2-methyl-2-butenyl 4-diphosphate + H2O + 2 Oxidized ferredoxin (R08689, EC 1.17.7.1). Catalysed by (E)-4-hydroxy-3-methylbut-2-enyl-diphosphate synthase: IJ00_20205. Alternatively: 1-Hydroxy-2-methyl-2-butenyl 4-diphosphate + H2O + Oxidized flavodoxin <=> 2-C-Methyl-D-erythritol 2,4-cyclodiphosphate + Reduced flavodoxin (R10859, EC 1.17.7.3). Catalysed by (E)-4-hydroxy-3-methylbut-2-enyl-diphosphate synthase: IJ00_20205.
7. 1-Hydroxy-2-methyl-2-butenyl 4-diphosphate <=> Isopentenyl diphosphate. 1-Hydroxy-2-methyl-2-butenyl 4-diphosphate + 2 Reduced ferredoxin + 2 H+ <=> Isopentenyl diphosphate + 2 Oxidized ferredoxin + H2O (R05884, EC 1.17.7.4). Catalysed by 4-hydroxy-3-methylbut-2-en-1-yl diphosphate reductase: IJ00_04385.
8. Isopentenyl diphosphate <=> Dimethylallyl diphosphate (R01123, EC 5.3.3.2). Catalysed by isopentenyl-diphosphate Delta-isomerase: IJ00_05990.

Lysine biosynthesis, DAP aminotransferase pathway, aspartate => lysine (module M00527, complete in this genome)
1. L-Aspartate <=> 4-Phospho-L-aspartate. ATP + L-Aspartate <=> ADP + 4-Phospho-L-aspartate (R00480, EC 2.7.2.4). Catalysed by aspartate kinase: IJ00_05735.
2. 4-Phospho-L-aspartate <=> L-Aspartate 4-semialdehyde. L-Aspartate 4-semialdehyde + Orthophosphate + NADP+ <=> 4-Phospho-L-aspartate + NADPH + H+ (R02291, EC 1.2.1.11). Catalysed by aspartate-semialdehyde dehydrogenase: IJ00_11630.
3. L-Aspartate 4-semialdehyde <=> (2S,4S)-4-Hydroxy-2,3,4,5-tetrahydrodipicolinate. L-Aspartate 4-semialdehyde + Pyruvate <=> (2S,4S)-4-Hydroxy-2,3,4,5-tetrahydrodipicolinate + H2O (R10147, EC 4.3.3.7). Catalysed by 4-hydroxy-tetrahydrodipicolinate synthase: IJ00_11635.
4. (2S,4S)-4-Hydroxy-2,3,4,5-tetrahydrodipicolinate <=> 2,3,4,5-Tetrahydrodipicolinate. 2,3,4,5-Tetrahydrodipicolinate + NAD+ + H2O <=> (2S,4S)-4-Hydroxy-2,3,4,5-tetrahydrodipicolinate + NADH + H+ (R04198, EC 1.17.1.8). Catalysed by 4-hydroxy-tetrahydrodipicolinate reductase: IJ00_17440. Alternatively: 2,3,4,5-Tetrahydrodipicolinate + NADP+ + H2O <=> (2S,4S)-4-Hydroxy-2,3,4,5-tetrahydrodipicolinate + NADPH + H+ (R04199, EC 1.17.1.8). Catalysed by 4-hydroxy-tetrahydrodipicolinate reductase: IJ00_17440.
5. 2,3,4,5-Tetrahydrodipicolinate <=> LL-2,6-Diaminoheptanedioate. LL-2,6-Diaminoheptanedioate + 2-Oxoglutarate <=> 2,3,4,5-Tetrahydrodipicolinate + L-Glutamate + H2O (R07613, EC 2.6.1.83). Catalysed by LL-diaminopimelate aminotransferase: IJ00_16000, IJ00_17230.
6. LL-2,6-Diaminoheptanedioate <=> meso-2,6-Diaminoheptanedioate (R02735, EC 5.1.1.7). Catalysed by diaminopimelate epimerase: IJ00_05400, IJ00_07235.
7. meso-2,6-Diaminoheptanedioate <=> L-Lysine. meso-2,6-Diaminoheptanedioate <=> L-Lysine + CO2 (R00451, EC 4.1.1.20). Catalysed by diaminopimelate decarboxylase: IJ00_12285.

PreQ1 biosynthesis, GTP => 7-Aminomethyl-7-deazaguanine (module M00988, complete in this genome)
1. GTP <=> Formamidopyrimidine nucleoside triphosphate. GTP + H2O <=> Formamidopyrimidine nucleoside triphosphate (R00428, EC 3.5.4.16). Catalysed by GTP cyclohydrolase IA: IJ00_07410, IJ00_13405.
2. Formamidopyrimidine nucleoside triphosphate <=> 2,5-Diaminopyrimidine nucleoside triphosphate. Formamidopyrimidine nucleoside triphosphate + H2O <=> 2,5-Diaminopyrimidine nucleoside triphosphate + Formate (R05046, EC 3.5.4.16). Catalysed by GTP cyclohydrolase IA: IJ00_07410, IJ00_13405.
3. 2,5-Diaminopyrimidine nucleoside triphosphate <=> 2,5-Diamino-6-(5'-triphosphoryl-3',4'-trihydroxy-2'-oxopentyl)-amino-4-oxopyrimidine (R05048, EC 3.5.4.16). Catalysed by GTP cyclohydrolase IA: IJ00_07410, IJ00_13405.
4. 2,5-Diamino-6-(5'-triphosphoryl-3',4'-trihydroxy-2'-oxopentyl)-amino-4-oxopyrimidine <=> 7,8-Dihydroneopterin 3'-triphosphate. 7,8-Dihydroneopterin 3'-triphosphate + H2O <=> 2,5-Diamino-6-(5'-triphosphoryl-3',4'-trihydroxy-2'-oxopentyl)-amino-4-oxopyrimidine (R04639, EC 3.5.4.16). Catalysed by GTP cyclohydrolase IA: IJ00_07410, IJ00_13405.
5. 7,8-Dihydroneopterin 3'-triphosphate <=> 6-Carboxy-5,6,7,8-tetrahydropterin. 7,8-Dihydroneopterin 3'-triphosphate + H2O <=> 6-Carboxy-5,6,7,8-tetrahydropterin + Acetaldehyde + Triphosphate (R09959, EC 4.1.2.50). Catalysed by 6-pyruvoyltetrahydropterin/6-carboxytetrahydropterin synthase: IJ00_05290.
6. 6-Carboxy-5,6,7,8-tetrahydropterin <=> 7-Carboxy-7-carbaguanine. 6-Carboxy-5,6,7,8-tetrahydropterin <=> 7-Carboxy-7-carbaguanine + Ammonia (R10002, EC 4.3.99.3). Catalysed by 7-carboxy-7-deazaguanine synthase: IJ00_16295.
7. 7-Carboxy-7-carbaguanine <=> 7-Cyano-7-carbaguanine. 2 ATP + Ammonia + 7-Carboxy-7-carbaguanine <=> 2 AMP + 2 Diphosphate + 7-Cyano-7-carbaguanine (R09978, EC 6.3.4.20). Catalysed by 7-cyano-7-deazaguanine synthase: IJ00_16980.
8. 7-Cyano-7-carbaguanine <=> 7-Aminomethyl-7-carbaguanine. 7-Aminomethyl-7-carbaguanine + 2 NADP+ <=> 7-Cyano-7-carbaguanine + 2 NADPH + 2 H+ (R07605, EC 1.7.1.13). Catalysed by 7-cyano-7-deazaguanine reductase: IJ00_03325.

Citrate cycle, first carbon oxidation, oxaloacetate => 2-oxoglutarate (module M00010, complete in this genome)
1. Oxaloacetate + Acetyl-CoA <=> Citrate. Citrate + CoA <=> Acetyl-CoA + H2O + Oxaloacetate (R00351, EC 2.3.3.5). Catalysed by 2-methylcitrate synthase: IJ00_17700.
2. Citrate <=> Isocitrate. Citrate <=> cis-Aconitate + H2O (R01325, EC 4.2.1.3). Catalysed by aconitate hydratase 2 / 2-methylisocitrate dehydratase: IJ00_21065. Then: Isocitrate <=> cis-Aconitate + H2O (R01900, EC 4.2.1.3). Catalysed by aconitate hydratase 2 / 2-methylisocitrate dehydratase: IJ00_21065. Alternatively: Citrate <=> Isocitrate (R01324, EC 4.2.1.3). Catalysed by aconitate hydratase 2 / 2-methylisocitrate dehydratase: IJ00_21065.
3. Isocitrate <=> 2-Oxoglutarate. Isocitrate + NADP+ <=> Oxalosuccinate + NADPH + H+ (R01899, EC 1.1.1.42). Catalysed by isocitrate dehydrogenase: IJ00_20645. Then: Oxalosuccinate <=> 2-Oxoglutarate + CO2 (R00268, EC 1.1.1.42). Catalysed by isocitrate dehydrogenase: IJ00_20645. Alternatively: Isocitrate + NADP+ <=> 2-Oxoglutarate + CO2 + NADPH + H+ (R00267, EC 1.1.1.42). Catalysed by isocitrate dehydrogenase: IJ00_20645.

UDP-MurNAc biosynthesis, Fru-6P => UDP-MurNAc (module M00995, complete in this genome)
1. D-Fructose 6-phosphate <=> D-Glucosamine 6-phosphate. L-Glutamine + D-Fructose 6-phosphate <=> L-Glutamate + D-Glucosamine 6-phosphate (R00768, EC 2.6.1.16). Catalysed by glutamine---fructose-6-phosphate transaminase (isomerizing): IJ00_18280.
2. D-Glucosamine 6-phosphate <=> alpha-D-Glucosamine 1-phosphate. alpha-D-Glucosamine 1-phosphate <=> D-Glucosamine 6-phosphate (R02060, EC 5.4.2.10). Catalysed by phosphoglucosamine mutase: glmM (IJ00_16080).
3. alpha-D-Glucosamine 1-phosphate <=> N-Acetyl-alpha-D-glucosamine 1-phosphate. Acetyl-CoA + alpha-D-Glucosamine 1-phosphate <=> CoA + N-Acetyl-alpha-D-glucosamine 1-phosphate (R05332, EC 2.3.1.157). Catalysed by bifunctional UDP-N-acetylglucosamine pyrophosphorylase / glucosamine-1-phosphate N-acetyltransferase: glmU (IJ00_11930).
4. N-Acetyl-alpha-D-glucosamine 1-phosphate <=> UDP-N-acetyl-alpha-D-glucosamine. UTP + N-Acetyl-alpha-D-glucosamine 1-phosphate <=> Diphosphate + UDP-N-acetyl-alpha-D-glucosamine (R00416, EC 2.7.7.23). Catalysed by bifunctional UDP-N-acetylglucosamine pyrophosphorylase / glucosamine-1-phosphate N-acetyltransferase: glmU.
5. UDP-N-acetyl-alpha-D-glucosamine <=> UDP-N-acetyl-3-(1-carboxyvinyl)-D-glucosamine. Phosphoenolpyruvate + UDP-N-acetyl-alpha-D-glucosamine <=> UDP-N-acetyl-3-(1-carboxyvinyl)-D-glucosamine + Orthophosphate (R00660, EC 2.5.1.7). Catalysed by UDP-N-acetylglucosamine 1-carboxyvinyltransferase: IJ00_05925.
6. UDP-N-acetyl-3-(1-carboxyvinyl)-D-glucosamine <=> UDP-N-acetylmuramate. UDP-N-acetylmuramate + NAD+ <=> UDP-N-acetyl-3-(1-carboxyvinyl)-D-glucosamine + NADH + H+ (R03191, EC 1.3.1.98). Catalysed by UDP-N-acetylmuramate dehydrogenase: IJ00_23665. Alternatively: UDP-N-acetylmuramate + NADP+ <=> UDP-N-acetyl-3-(1-carboxyvinyl)-D-glucosamine + NADPH + H+ (R03192, EC 1.3.1.98). Catalysed by UDP-N-acetylmuramate dehydrogenase: IJ00_23665.

Tryptophan biosynthesis, chorismate => tryptophan (module M00023, complete in this genome)
1. Chorismate <=> Anthranilate. Chorismate + Ammonia <=> Anthranilate + Pyruvate + H2O (R00985, EC 4.1.3.27). Catalysed by anthranilate synthase component I: IJ00_18855; anthranilate synthase component II: IJ00_05040. Alternatively: Chorismate + L-Glutamine <=> Anthranilate + Pyruvate + L-Glutamate (R00986, EC 4.1.3.27). Catalysed by anthranilate synthase component I: IJ00_18855; anthranilate synthase component II: IJ00_05040.
2. Anthranilate <=> N-(5-Phospho-D-ribosyl)anthranilate. N-(5-Phospho-D-ribosyl)anthranilate + Diphosphate <=> Anthranilate + 5-Phospho-alpha-D-ribose 1-diphosphate (R01073, EC 2.4.2.18). Catalysed by anthranilate phosphoribosyltransferase: IJ00_24345.
3. N-(5-Phospho-D-ribosyl)anthranilate <=> 1-(2-Carboxyphenylamino)-1-deoxy-D-ribulose 5-phosphate (R03509, EC 5.3.1.24). Catalysed by phosphoribosylanthranilate isomerase: IJ00_07415.
4. 1-(2-Carboxyphenylamino)-1-deoxy-D-ribulose 5-phosphate <=> Indoleglycerol phosphate. 1-(2-Carboxyphenylamino)-1-deoxy-D-ribulose 5-phosphate <=> Indoleglycerol phosphate + CO2 + H2O (R03508, EC 4.1.1.48). Catalysed by indole-3-glycerol phosphate synthase: IJ00_25470.
5. Indoleglycerol phosphate <=> L-Tryptophan. L-Serine + Indoleglycerol phosphate <=> L-Tryptophan + D-Glyceraldehyde 3-phosphate + H2O (R02722, EC 4.2.1.20). Catalysed by tryptophan synthase alpha chain: IJ00_25100; tryptophan synthase beta chain: IJ00_04410.

Threonine biosynthesis, aspartate => homoserine => threonine (module M00018, complete in this genome)
1. L-Aspartate <=> 4-Phospho-L-aspartate. Reaction R00480 (IJ00_05735), as in step 1 of module M00527.
2. 4-Phospho-L-aspartate <=> L-Aspartate 4-semialdehyde. Reaction R02291 (IJ00_11630), as in step 2 of module M00527.
3. L-Aspartate 4-semialdehyde <=> L-Homoserine. L-Homoserine + NAD+ <=> L-Aspartate 4-semialdehyde + NADH + H+ (R01773, EC 1.1.1.3). Catalysed by homoserine dehydrogenase: IJ00_25575. Alternatively: L-Homoserine + NADP+ <=> L-Aspartate 4-semialdehyde + NADPH + H+ (R01775, EC 1.1.1.3). Catalysed by homoserine dehydrogenase: IJ00_25575.
4. L-Homoserine <=> O-Phospho-L-homoserine. ATP + L-Homoserine <=> ADP + O-Phospho-L-homoserine (R01771, EC 2.7.1.39). Catalysed by homoserine kinase: IJ00_20525.
5. O-Phospho-L-homoserine <=> L-Threonine. O-Phospho-L-homoserine + H2O <=> L-Threonine + Orthophosphate (R01466, EC 4.2.3.1). Catalysed by threonine synthase: IJ00_02660, IJ00_05375.

Ornithine-ammonia cycle (module M00978, complete in this genome)
1. Ammonia <=> L-Glutamine. ATP + L-Glutamate + Ammonia <=> ADP + Orthophosphate + L-Glutamine (R00253, EC 6.3.1.2). Catalysed by glutamine synthetase: IJ00_25525.
2. L-Glutamine <=> Carbamoyl phosphate. 2 ATP + L-Glutamine + HCO3- + H2O <=> 2 ADP + Orthophosphate + L-Glutamate + Carbamoyl phosphate (R00575, EC 6.3.5.5). Catalysed by carbamoyl-phosphate synthase large subunit: carB (IJ00_17345); carbamoyl-phosphate synthase small subunit: IJ00_24335.
3. Carbamoyl phosphate <=> L-Citrulline. Carbamoyl phosphate + L-Ornithine <=> Orthophosphate + L-Citrulline (R01398, EC 2.1.3.3). Catalysed by ornithine carbamoyltransferase: IJ00_13615.
4. L-Citrulline <=> N-(L-Arginino)succinate. ATP + L-Citrulline + L-Aspartate <=> AMP + Diphosphate + N-(L-Arginino)succinate (R01954, EC 6.3.4.5). Catalysed by argininosuccinate synthase: IJ00_20890.
5. N-(L-Arginino)succinate <=> L-Arginine. N-(L-Arginino)succinate <=> Fumarate + L-Arginine (R01086, EC 4.3.2.1). Catalysed by argininosuccinate lyase: IJ00_15755.
6. L-Arginine <=> CO2 + Ammonia. L-Arginine + 2 H2O <=> L-Ornithine + CO2 + 2 Ammonia (R13308, EC 3.5.3.27). Catalysed by arginine dihydrolase / ornithine cyclodeaminase: IJ00_24475.

Ornithine biosynthesis, glutamate => ornithine (module M00028, complete in this genome)
1. L-Glutamate <=> N-Acetyl-L-glutamate. Acetyl-CoA + L-Glutamate <=> CoA + N-Acetyl-L-glutamate (R00259, EC 2.3.1.1). Catalysed by amino-acid N-acetyltransferase: IJ00_01440; glutamate N-acetyltransferase / amino-acid N-acetyltransferase: IJ00_01260.
2. N-Acetyl-L-glutamate <=> N-Acetyl-L-glutamate 5-phosphate. ATP + N-Acetyl-L-glutamate <=> ADP + N-Acetyl-L-glutamate 5-phosphate (R02649, EC 2.7.2.8). Catalysed by acetylglutamate kinase: IJ00_04530.
3. N-Acetyl-L-glutamate 5-phosphate <=> N-Acetyl-L-glutamate 5-semialdehyde. N-Acetyl-L-glutamate 5-semialdehyde + Orthophosphate + NADP+ <=> N-Acetyl-L-glutamate 5-phosphate + NADPH + H+ (R03443, EC 1.2.1.38). Catalysed by N-acetyl-gamma-glutamyl-phosphate reductase: argC (IJ00_23705).
4. N-Acetyl-L-glutamate 5-semialdehyde <=> N-Acetylornithine. N-Acetylornithine + 2-Oxoglutarate <=> N-Acetyl-L-glutamate 5-semialdehyde + L-Glutamate (R02283, EC 2.6.1.11). Catalysed by acetylornithine/N-succinyldiaminopimelate aminotransferase: IJ00_18875.
5. N-Acetylornithine <=> L-Ornithine. N-Acetylornithine + L-Glutamate <=> L-Ornithine + N-Acetyl-L-glutamate (R02282, EC 2.3.1.35). Catalysed by glutamate N-acetyltransferase / amino-acid N-acetyltransferase: IJ00_01260.

Guanine ribonucleotide biosynthesis, IMP => GDP,GTP (module M00050, complete in this genome)
1. IMP <=> Xanthosine 5'-phosphate. IMP + NAD+ + H2O <=> Xanthosine 5'-phosphate + NADH + H+ (R01130, EC 1.1.1.205). Catalysed by IMP dehydrogenase: IJ00_13960.
2. Xanthosine 5'-phosphate <=> GMP. ATP + Xanthosine 5'-phosphate + Ammonia <=> AMP + Diphosphate + GMP (R01230, EC 6.3.5.2). Catalysed by GMP synthase (glutamine-hydrolysing): guaA (IJ00_22090). Alternatively: ATP + Xanthosine 5'-phosphate + L-Glutamine + H2O <=> AMP + Diphosphate + GMP + L-Glutamate (R01231, EC 6.3.5.2). Catalysed by GMP synthase (glutamine-hydrolysing): guaA.
3. GMP <=> GDP. ATP + GMP <=> ADP + GDP (R00332, EC 2.7.4.8). Catalysed by guanylate kinase: IJ00_20975.
4. GDP <=> GTP. ATP + GDP <=> ADP + GTP (R00330, EC 2.7.4.6). Catalysed by nucleoside-diphosphate kinase: IJ00_19550.

Pyrimidine ribonucleotide biosynthesis, UMP => UDP/UTP,CDP/CTP (module M00052, complete in this genome)
1. UMP <=> UDP. ATP + UMP <=> ADP + UDP (R00158, EC 2.7.4.22). Catalysed by uridylate kinase: pyrH (IJ00_14995).
2. UDP <=> UTP. ATP + UDP <=> ADP + UTP (R00156, EC 2.7.4.6). Catalysed by nucleoside-diphosphate kinase: IJ00_19550.
3. UTP <=> CTP. ATP + UTP + Ammonia <=> ADP + Orthophosphate + CTP (R00571, EC 6.3.4.2). Catalysed by CTP synthase: IJ00_06725. Alternatively: ATP + UTP + L-Glutamine + H2O <=> ADP + Orthophosphate + CTP + L-Glutamate (R00573, EC 6.3.4.2). Catalysed by CTP synthase: IJ00_06725.
4. CTP <=> CDP. ATP + CDP <=> ADP + CTP (R00570, EC 2.7.4.6). Catalysed by nucleoside-diphosphate kinase: IJ00_19550.

NAD biosynthesis, aspartate => quinolinate => NAD (module M00115, complete in this genome)
1. L-Aspartate <=> Iminoaspartate. L-Aspartate + Oxygen <=> Iminoaspartate + Hydrogen peroxide (R00481, EC 1.4.3.16). Catalysed by L-aspartate oxidase: IJ00_13990.
2. Iminoaspartate <=> Quinolinate. Quinolinate + 2 H2O + Orthophosphate <=> Iminoaspartate + Glycerone phosphate (R04292, EC 2.5.1.72). Catalysed by quinolinate synthase: IJ00_11375.
3. Quinolinate <=> Nicotinate D-ribonucleotide. Nicotinate D-ribonucleotide + Diphosphate + CO2 <=> Quinolinate + 5-Phospho-alpha-D-ribose 1-diphosphate (R03348, EC 2.4.2.19). Catalysed by nicotinate-nucleotide pyrophosphorylase (carboxylating): IJ00_11385.
4. Nicotinate D-ribonucleotide <=> Deamino-NAD+. ATP + Nicotinate D-ribonucleotide <=> Diphosphate + Deamino-NAD+ (R03005, EC 2.7.7.18). Catalysed by nicotinate-nucleotide adenylyltransferase: IJ00_03580, IJ00_23655.
5. Deamino-NAD+ <=> NAD+. ATP + Deamino-NAD+ + L-Glutamine + H2O <=> AMP + Diphosphate + NAD+ + L-Glutamate (R00257, EC 6.3.5.1). Catalysed by NAD+ synthase (glutamine-hydrolysing): IJ00_03565.

Coenzyme A biosynthesis, pantothenate => CoA (module M00120, complete in this genome)
1. Pantothenate <=> D-4'-Phosphopantothenate. ATP + Pantothenate <=> ADP + D-4'-Phosphopantothenate (R03018, EC 2.7.1.33). Catalysed by type III pantothenate kinase: IJ00_15740.
2. D-4'-Phosphopantothenate <=> (R)-4'-Phosphopantothenoyl-L-cysteine. CTP + D-4'-Phosphopantothenate + L-Cysteine <=> CMP + Diphosphate + (R)-4'-Phosphopantothenoyl-L-cysteine (R04231, EC 6.3.2.5). Catalysed by phosphopantothenoylcysteine decarboxylase / phosphopantothenate---cysteine ligase: IJ00_22110.
3. (R)-4'-Phosphopantothenoyl-L-cysteine <=> Pantetheine 4'-phosphate. (R)-4'-Phosphopantothenoyl-L-cysteine <=> Pantetheine 4'-phosphate + CO2 (R03269, EC 4.1.1.36). Catalysed by phosphopantothenoylcysteine decarboxylase / phosphopantothenate---cysteine ligase: IJ00_22110.
4. Pantetheine 4'-phosphate <=> Dephospho-CoA. ATP + Pantetheine 4'-phosphate <=> Diphosphate + Dephospho-CoA (R03035, EC 2.7.7.3). Catalysed by pantetheine-phosphate adenylyltransferase: IJ00_16120.
5. Dephospho-CoA <=> CoA. ATP + Dephospho-CoA <=> ADP + CoA (R00130, EC 2.7.1.24). Catalysed by dephospho-CoA kinase: coaE (IJ00_11045).

Glycogen biosynthesis, glucose-1P => glycogen/starch (module M00854, complete in this genome)
1. D-Glucose 1-phosphate <=> UDP-glucose. UTP + D-Glucose 1-phosphate <=> Diphosphate + UDP-glucose (R00289, EC 2.7.7.9). Catalysed by UTP---glucose-1-phosphate uridylyltransferase: IJ00_22025.
2. UDP-glucose <=> Amylose. UDP-glucose + Amylose <=> UDP + Amylose (R00292, EC 2.4.1.11). Catalysed by glycogen synthase: IJ00_24065.
3. From the substrate of step 1: D-Glucose 1-phosphate <=> ADP-glucose. ATP + D-Glucose 1-phosphate <=> Diphosphate + ADP-glucose (R00948, EC 2.7.7.27). Catalysed by glucose-1-phosphate adenylyltransferase: glgC (IJ00_20185).
4. ADP-glucose <=> Amylose. ADP-glucose + Amylose <=> ADP + Amylose (R02421, EC 2.4.1.21). Catalysed by starch synthase: IJ00_05950, IJ00_14460.
5. Amylose <=> Starch (R02110, EC 2.4.1.18). Catalysed by 1,4-alpha-glucan branching enzyme: IJ00_10610; 1,4-alpha-glucan branching enzyme: IJ00_17430.

Molybdenum cofactor biosynthesis, GTP => molybdenum cofactor (module M00880, complete in this genome)
1. GTP <=> (8S)-3',8-Cyclo-7,8-dihydroguanosine 5'-triphosphate. GTP + S-Adenosyl-L-methionine + Reduced acceptor <=> (8S)-3',8-Cyclo-7,8-dihydroguanosine 5'-triphosphate + 5'-Deoxyadenosine + L-Methionine + Acceptor (R09394, EC 4.1.99.22). Catalysed by GTP 3',8-cyclase: IJ00_02960.
2. (8S)-3',8-Cyclo-7,8-dihydroguanosine 5'-triphosphate <=> Precursor Z. (8S)-3',8-Cyclo-7,8-dihydroguanosine 5'-triphosphate + H2O <=> Precursor Z + Diphosphate (R11372, EC 4.6.1.17). Catalysed by cyclic pyranopterin monophosphate synthase: moaC (IJ00_21520).
3. Precursor Z <=> Molybdopterin. Precursor Z + 2 Thiocarboxy-[sulfur-carrier protein] <=> Molybdopterin + 2 Sulfur-carrier protein (R09395, EC 2.8.1.12). Catalysed by molybdopterin synthase catalytic subunit: IJ00_05120.
4. Molybdopterin <=> Adenylated molybdopterin. ATP + Molybdopterin <=> Diphosphate + Adenylated molybdopterin (R09726, EC 2.7.7.75). Catalysed by molybdopterin adenylyltransferase: IJ00_23795.
5. Adenylated molybdopterin <=> Molybdoenzyme molybdenum cofactor. Adenylated molybdopterin + Molybdate <=> Molybdoenzyme molybdenum cofactor + AMP + H2O (R09735, EC 2.10.1.1). Catalysed by molybdopterin molybdotransferase: IJ00_11135.

Biotin biosynthesis, BioU pathway, pimeloyl-ACP/CoA => biotin (module M00950, complete in this genome)
1. Pimeloyl-[acyl-carrier protein] <=> 8-Amino-7-oxononanoate. Pimeloyl-[acyl-carrier protein] + L-Alanine <=> 8-Amino-7-oxononanoate + Acyl-carrier protein + CO2 (R10124, EC 2.3.1.47). Catalysed by 8-amino-7-oxononanoate synthase: IJ00_04805.
2. New starting compound: Pimeloyl-CoA <=> 8-Amino-7-oxononanoate. Pimeloyl-CoA + L-Alanine <=> 8-Amino-7-oxononanoate + CoA + CO2 (R03210, EC 2.3.1.47). Catalysed by 8-amino-7-oxononanoate synthase: IJ00_04805.
3. 8-Amino-7-oxononanoate <=> 8-Amino-7-(carboxyamino)nonanoate. 8-Amino-7-oxononanoate + Protein lysine + CO2 <=> 8-Amino-7-(carboxyamino)nonanoate + [Protein]-(S)-2-amino-6-oxohexanoate (R12935, EC 2.6.1.121). Catalysed by 8-amino-7-oxononanoate carboxylating dehydrogenase: IJ00_13450.
4. 8-Amino-7-(carboxyamino)nonanoate <=> Dethiobiotin. 8-Amino-7-(carboxyamino)nonanoate + ATP <=> Dethiobiotin + ADP + Orthophosphate (R12934, EC 6.3.3.3). Catalysed by dethiobiotin synthetase: IJ00_17880.
5. Dethiobiotin <=> Biotin. Dethiobiotin + Sulfur donor + 2 S-Adenosyl-L-methionine + 2 e- + 2 H+ <=> Biotin + 2 L-Methionine + 2 5'-Deoxyadenosine (R01078, EC 2.8.1.6). Catalysed by biotin synthase: IJ00_18105, IJ00_23190.

GABA (gamma-Aminobutyrate) shunt (module M00027, complete in this genome)
1. L-Glutamate <=> 4-Aminobutanoate. L-Glutamate <=> 4-Aminobutanoate + CO2 (R00261, EC 4.1.1.15). Catalysed by glutamate decarboxylase: IJ00_10280.
2. 4-Aminobutanoate <=> Succinate semialdehyde. 4-Aminobutanoate + 2-Oxoglutarate <=> Succinate semialdehyde + L-Glutamate (R01648, EC 2.6.1.19). Catalysed by 4-aminobutyrate aminotransferase: IJ00_26060.
3. Succinate semialdehyde <=> Succinate. Succinate semialdehyde + NAD+ + H2O <=> Succinate + NADH + H+ (R00713, EC 1.2.1.16). Catalysed by succinate-semialdehyde dehydrogenase / glutarate-semialdehyde dehydrogenase: IJ00_23915. Alternatively: Succinate semialdehyde + NADP+ + H2O <=> Succinate + NADPH + H+ (R00714, EC 1.2.1.16, 1.2.1.79). Catalysed by succinate-semialdehyde dehydrogenase / glutarate-semialdehyde dehydrogenase: IJ00_23915.

Adenine ribonucleotide biosynthesis, IMP => ADP,ATP (module M00049, complete in this genome)
1. IMP <=> N6-(1,2-Dicarboxyethyl)-AMP. GTP + IMP + L-Aspartate <=> GDP + Orthophosphate + N6-(1,2-Dicarboxyethyl)-AMP (R01135, EC 6.3.4.4). Catalysed by adenylosuccinate synthase: IJ00_16190.
2. N6-(1,2-Dicarboxyethyl)-AMP <=> AMP. N6-(1,2-Dicarboxyethyl)-AMP <=> Fumarate + AMP (R01083, EC 4.3.2.2). Catalysed by adenylosuccinate lyase: IJ00_06915.
3. AMP <=> ADP. ATP + AMP <=> 2 ADP (R00127, EC 2.7.4.3). Catalysed by adenylate kinase: IJ00_01845, IJ00_21395.
4. ADP <=> ATP. ATP + NDP <=> ADP + Nucleoside triphosphate (R00331, EC 2.7.4.6). Catalysed by nucleoside-diphosphate kinase: IJ00_19550.

Glycine cleavage system (module M00621, complete in this genome)
1. Glycine + Lipoylprotein <=> [Protein]-S8-aminomethyldihydrolipoyllysine + CO2 (R03425, EC 1.4.4.2). Catalysed by glycine cleavage system P protein (glycine dehydrogenase): IJ00_07455.
2. [Protein]-S8-aminomethyldihydrolipoyllysine + Tetrahydrofolate <=> Dihydrolipoylprotein + 5,10-Methylenetetrahydrofolate + Ammonia (R04125, EC 2.1.2.10). Catalysed by glycine cleavage system T protein (aminomethyltransferase): IJ00_07445.
3. Dihydrolipoylprotein <=> Lipoylprotein. Dihydrolipoylprotein + NAD+ <=> Lipoylprotein + NADH + H+ (R03815, EC 1.8.1.4). Catalysed by dihydrolipoyl dehydrogenase: IJ00_25475.
4. From the substrate of step 2: Glycine + Tetrahydrofolate <=> Ammonia + 5,10-Methylenetetrahydrofolate. Glycine + Tetrahydrofolate + NAD+ <=> 5,10-Methylenetetrahydrofolate + Ammonia + CO2 + NADH + H+ (R01221, EC 1.4.1.27). Catalysed by glycine cleavage system P protein (glycine dehydrogenase): IJ00_07455; dihydrolipoyl dehydrogenase: IJ00_25475; glycine cleavage system T protein (aminomethyltransferase): IJ00_07445; glycine cleavage system H protein: IJ00_07450.

Leucine biosynthesis, 2-oxoisovalerate => 2-oxoisocaproate (module M00432, complete in this genome)
1. 3-Methyl-2-oxobutanoic acid + Acetyl-CoA <=> alpha-Isopropylmalate. alpha-Isopropylmalate + CoA <=> Acetyl-CoA + 3-Methyl-2-oxobutanoic acid + H2O (R01213, EC 2.3.3.13). Catalysed by 2-isopropylmalate synthase: IJ00_11875, IJ00_17970, IJ00_22610.
2. alpha-Isopropylmalate => (2R,3S)-3-Isopropylmalate. alpha-Isopropylmalate <=> 2-Isopropylmaleate + H2O (R03968, EC 4.2.1.33). Catalysed by 3-isopropylmalate/(R)-2-methylmalate dehydratase large subunit: IJ00_05210; 3-isopropylmalate/(R)-2-methylmalate dehydratase small subunit: IJ00_05205. Then: (2R,3S)-3-Isopropylmalate <=> 2-Isopropylmaleate + H2O (R04001, EC 4.2.1.33). Catalysed by 3-isopropylmalate/(R)-2-methylmalate dehydratase large subunit: IJ00_05210; 3-isopropylmalate/(R)-2-methylmalate dehydratase small subunit: IJ00_05205.
3. (2R,3S)-3-Isopropylmalate <=> 4-Methyl-2-oxopentanoate. (2R,3S)-3-Isopropylmalate + NAD+ <=> (2S)-2-Isopropyl-3-oxosuccinate + NADH + H+ (R04426, EC 1.1.1.85). Catalysed by 3-isopropylmalate dehydrogenase: IJ00_19060. Then: 4-Methyl-2-oxopentanoate + CO2 <=> (2S)-2-Isopropyl-3-oxosuccinate (R01652). Non-enzymatic.
